One subsystem of The Consensus Genome-Scale Metabolic Model of Yeast (SysBioChalmers/overflow), a genome-scale metabolic model of an organism or community that the file does not name: 19 reactions and 40 genes.

1. alpha,alpha-trehalase, EC 3.2.1.28
   H2O + trehalose => 2 D-glucose  (vacuole)
   Genes: COBRAProtein886 [ATH1] or COBRAProtein1014 [NTH2]

2. alpha-glucosidase, EC 3.2.1.10, 3.2.1.20
   H2O + maltose => 2 D-glucose  (cytoplasm)
   Genes: COBRAProtein96 [MAL32] or COBRAProtein384 [IMA1] or COBRAProtein386 [MAL12] or COBRAProtein452 [IMA3] or COBRAProtein486 [IMA5] or COBRAProtein488 [IMA4]

3. hexokinase (D-glucose:ATP), EC 2.7.1.1, 2.7.1.2
   ATP + D-glucose => ADP + D-glucose 6-phosphate + H+  (cytoplasm)
   Genes: COBRAProtein935 [YLR446W] or COBRAProtein104 [GLK1] or COBRAProtein302 [HXK1] or COBRAProtein333 [HXK2]
   Evidence: PMID 6394965

4. alpha,alpha-trehalose-phosphate synthase (UDP-forming), EC 2.4.1.15, 3.1.3.12
   D-glucose 6-phosphate + UDP-D-glucose => alpha,alpha-trehalose 6-phosphate + H+ + UDP  (cytoplasm)
   Genes: (COBRAProtein63 [TPS1] and COBRAProtein171 [TPS2] and COBRAProtein661 [TSL1]) or (COBRAProtein63 [TPS1] and COBRAProtein171 [TPS2] and COBRAProtein701 [TPS3])
   Evidence: PMID 21623372

5. trehalose-phosphatase, EC 2.4.1.15, 3.1.3.12
   alpha,alpha-trehalose 6-phosphate + H2O => phosphate + trehalose  (cytoplasm)
   Genes: (COBRAProtein63 [TPS1] and COBRAProtein171 [TPS2] and COBRAProtein661 [TSL1]) or (COBRAProtein63 [TPS1] and COBRAProtein171 [TPS2] and COBRAProtein701 [TPS3])
   Evidence: PMID 21623372

6. alpha,alpha-trehalase, EC 3.2.1.28
   H2O + trehalose => 2 D-glucose  (cytoplasm)
   Genes: COBRAProtein157 [NTH1]
   Evidence: PMID 8764988

7. glucose-6-phosphate isomerase, EC 5.3.1.9
   D-glucose 6-phosphate <=> D-fructose 6-phosphate  (cytoplasm)
   Genes: COBRAProtein76 [PGI1]
   Evidence: PMID 8435847

8. phosphoglucomutase, EC 5.4.2.2
   D-glucose 6-phosphate <=> D-glucose 1-phosphate  (cytoplasm)
   Genes: COBRAProtein681 [PGM2] or COBRAProtein538 [PGM1]
   Evidence: PMID 18042468, 8119301

9. UTP-glucose-1-phosphate uridylyltransferase, EC 2.7.7.9
   D-glucose 1-phosphate + H+ + UTP <=> diphosphate + UDP-D-glucose  (cytoplasm)
   Genes: COBRAProtein948 [YHL012W] or COBRAProtein527 [UGP1]
   Evidence: PMID 7588797

10. 1,3-beta-glucan synthase, EC 2.4.1.34
   UDP-D-glucose [cytoplasm] => (1->3)-beta-D-glucan [cell envelope] + H+ [cytoplasm] + UDP [cytoplasm]
   Genes: COBRAProtein339 [GSC2] or COBRAProtein1010 [FKS3] or (COBRAProtein633 [FKS1] and COBRAProtein115 [ELO2])
   Evidence: PMID 7649185

11. glycogen (starch) synthase, EC 2.4.1.11, 2.4.1.186
   H2O + UDP-D-glucose => glycogen + H+ + UDP  (cytoplasm)
   Genes: (COBRAProtein296 [GSY1] and COBRAProtein476 [GLG2]) or (COBRAProtein296 [GSY1] and COBRAProtein562 [GLG1]) or (COBRAProtein476 [GLG2] and COBRAProtein620 [GSY2]) or (COBRAProtein562 [GLG1] and COBRAProtein620 [GSY2])
   Evidence: PMID 8900126

12. glucan 1,4-alpha-glucosidase, EC 2.4.1.25, 3.2.1.33
   glycogen + H2O => D-glucose  (cytoplasm)
   Genes: COBRAProtein907 [GDB1]
   Evidence: PMID 11094287

13. glycogen phosphorylase, EC 2.4.1.1
   glycogen + phosphate => D-glucose 1-phosphate  (cytoplasm)
   Genes: COBRAProtein904 [GPH1]

14. exo-1,3-beta-glucan glucohydrase, EC 3.2.1.58, 3.2.1.6
   (1->3)-beta-D-glucan + H2O => D-glucose  (extracellular)
   Genes: COBRAProtein189 [EXG2] or COBRAProtein382 [BGL2] or COBRAProtein626 [EXG1] or COBRAProtein761 [DSE4] or COBRAProtein815 [SPR1]
   Evidence: PMID 8458852

15. glucan 1,4-alpha-glucosidase, vacuole, EC 3.2.1.3
   glycogen + H2O => D-glucose  (vacuole)
   Genes: COBRAProtein441 [SGA1]
   Evidence: PMID 11486014

16. hexokinase (D-fructose:ATP), EC 2.7.1.1
   ATP + D-fructose => ADP + D-fructose 6-phosphate + H+  (cytoplasm)
   Genes: COBRAProtein935 [YLR446W] or COBRAProtein302 [HXK1] or COBRAProtein333 [HXK2]

17. hexokinase (D-mannose:ATP), EC 2.7.1.1
   ATP + D-mannose => ADP + D-mannose 6-phosphate + H+  (cytoplasm)
   Genes: COBRAProtein935 [YLR446W] or COBRAProtein302 [HXK1] or COBRAProtein333 [HXK2]

18. phosphopentomutase, EC 5.4.2.2, 5.4.2.7
   alpha-D-ribose 1-phosphate(2-) <=> ribose-5-phosphate  (cytoplasm)
   Genes: COBRAProtein538 [PGM1] or COBRAProtein681 [PGM2] or COBRAProtein705 [PRM15]

19. sucrose hydrolyzing enxyme, EC 3.2.1.26
   H2O + sucrose => D-fructose + D-glucose  (extracellular)
   Genes: COBRAProtein451 [SUC2]

Genes: COBRAProtein339, COBRAProtein1010, COBRAProtein633, COBRAProtein115, COBRAProtein886, COBRAProtein1014, COBRAProtein157, COBRAProtein63, COBRAProtein171, COBRAProtein661, COBRAProtein701, COBRAProtein96, COBRAProtein384, COBRAProtein386, COBRAProtein452, COBRAProtein486, COBRAProtein488, COBRAProtein189, COBRAProtein382, COBRAProtein626, COBRAProtein761, COBRAProtein815, COBRAProtein907, COBRAProtein441, COBRAProtein76, COBRAProtein296, COBRAProtein476, COBRAProtein562, COBRAProtein620, COBRAProtein904, COBRAProtein935, COBRAProtein302, COBRAProtein333, COBRAProtein104, COBRAProtein681, COBRAProtein538, COBRAProtein705, COBRAProtein451, COBRAProtein948, COBRAProtein527

Subsystem: Starch and sucrose metabolism